Folate biosynthesis in Chlorobium phaeovibrioides DSM 265
Subsystem of KBase model GCF_000016085.1, a genome-scale metabolic model of Chlorobium phaeovibrioides DSM 265. It holds 16 reactions and 10 genes.
The model file names no subsystems; reactions are grouped by the subsystem or pathway that their identifiers have in BiGG, VMH, KEGG or MetaCyc, so a group may be only a fragment of its pathway.

1. Tetrahydrobiopterin:NADP+ oxidoreductase (rxn01324_c0), EC 1.1.1.153
   NADP + Tetrahydrobiopterin <-> NADPH + H+ + 6-Lactoyl-5,6,7,8-tetrahydropterin  (cytosol)
   Genes: CVIB_RS06100
   KEGG R01813

2. 6-Lactoyl-5,6,7,8-tetrahydropterin:NADP+ 2'-oxidoreductase (rxn02985_c0), EC 1.1.1.153, 1.1.1.220
   NADP + 6-Lactoyl-5,6,7,8-tetrahydropterin <-> NADPH + H+ + 6-Pyruvoyltetrahydropterin  (cytosol)
   Genes: CVIB_RS06100
   KEGG R04285

3. 2-amino-4-hydroxy-6-(erythro-1,2,3-trihydroxypropyl) dihydropteridine triphosphate lyase (rxn02986_c0), EC 4.2.3.12
   7,8-Dihydroneopterin 3'-triphosphate <-> Triphosphate + 6-Pyruvoyltetrahydropterin  (cytosol)
   Genes: CVIB_RS05570
   KEGG R04286

4. chorismate:L-glutamine aminotransferase (rxn01257_c0), EC 2.6.1.85
   L-Glutamine + Chorismate <-> L-Glutamate + ADC  (cytosol)
   Genes: CVIB_RS02135 or CVIB_RS02135 or CVIB_RS07570
   KEGG R01716

5. 7,8-dihydropteroate:L-glutamate ligase (ADP-forming) (rxn01603_c0), EC 6.3.2.12, 6.3.2.17
   ATP + L-Glutamate + Dihydropteroate -> ADP + Phosphate + H+ + Dihydrofolate  (cytosol)
   Genes: CVIB_RS07940
   KEGG R02237

6. Tetrahydrofolate:L-glutamate gamma-ligase (ADP-forming) (rxn00689_c0), EC 6.3.2.17
   ATP + L-Glutamate + Tetrahydrofolate -> ADP + Phosphate + H+ + THF-L-glutamate  (cytosol)
   Genes: CVIB_RS07940
   KEGG R00942

7. 4-amino-4-deoxychorismate pyruvate-lyase (rxn03841_c0), EC 4.1.3.38
   ADC -> Pyruvate + H+ + ABEE  (cytosol)
   Genes: CVIB_RS07570
   KEGG R05553

8. 2-amino-4-hydroxy-6-hydroxymethyl-7,8-dihydropteridine-diphosphate:4-aminobenzoate 2-amino-4-hydroxydihydropteridine-6-methenyltransferase (rxn02201_c0), EC 2.5.1.15
   ABEE + 2-Amino-4-hydroxy-6-hydroxymethyl-7-8-dihydropteridinediphosphate -> PPi + H+ + Dihydropteroate  (cytosol)
   Genes: CVIB_RS07535
   KEGG R03067

9. 2-amino-4-hydroxy-6-hydroxymethyl-7,8-dihydropteridine:4-aminobenzoate 2-amino-4-hydroxydihydropteridine-6-methenyltransferase (rxn02200_c0), EC 2.5.1.15
   ABEE + 6-hydroxymethyl dihydropterin <-> H2O + Dihydropteroate  (cytosol)
   Genes: CVIB_RS07535
   KEGG R03066

10. GTP 8,9-hydrolase (rxn00302_c0), EC 3.5.4.16
   H2O + GTP -> Formamidopyrimidine nucleoside triphosphate  (cytosol)
   Genes: CVIB_RS05575
   KEGG R00428

11. formamidopyrimidine nucleoside triphosphate amidohydrolase (rxn03419_c0), EC 3.5.4.16
   H2O + Formamidopyrimidine nucleoside triphosphate <-> Formate + H+ + 2,5-Diaminopyrimidine nucleoside triphosphate  (cytosol)
   Genes: CVIB_RS05575
   KEGG R05046

12. 2,5-Diaminopyrimidine nucleoside triphosphate mutase (rxn03421_c0), EC 3.5.4.16
   2,5-Diaminopyrimidine nucleoside triphosphate <-> 2,5-Diamino-6-(5'-triphosphoryl-3',4'-trihydroxy-2'-oxopentyl)- amino-4-oxopyrimidine  (cytosol)
   Genes: CVIB_RS05575
   KEGG R05048

13. 2-Amino-4-hydroxy-6-(erythro-1,2,3-trihydroxypropyl) dihydropteridine triphosphate hydrolase (rxn03174_c0), EC 3.5.4.16
   2,5-Diamino-6-(5'-triphosphoryl-3',4'-trihydroxy-2'-oxopentyl)- amino-4-oxopyrimidine -> H2O + 7,8-Dihydroneopterin 3'-triphosphate  (cytosol)
   Genes: CVIB_RS05575
   KEGG R04639

14. 2-Amino-4-hydroxy-6-(erythro-1,2,3-trihydroxypropyl) dihydropteridine triphosphate phosphohydrolase (alkaline optimum) (rxn03167_c0), EC 3.1.3.1
   3 H2O + 7,8-Dihydroneopterin 3'-triphosphate -> 3 Phosphate + 3 H+ + Dihydroneopterin  (cytosol)
   Genes: CVIB_RS08900
   KEGG R04620

15. 2-amino-4-hydroxy-6-(D-erythro-1,2,3-trihydroxypropyl)-7,8-dihydropteridine glycolaldehyde-lyase (rxn02504_c0), EC 4.1.2.25
   Dihydroneopterin <-> Glycolaldehyde + 6-hydroxymethyl dihydropterin  (cytosol)
   Genes: CVIB_RS01730
   KEGG R03504

16. ATP:2-amino-4-hydroxy-6-hydroxymethyl-7,8-dihydropteridine 6'-pyrophosphotransferase (rxn02503_c0), EC 2.7.6.3
   ATP + 6-hydroxymethyl dihydropterin <-> AMP + H+ + 2-Amino-4-hydroxy-6-hydroxymethyl-7-8-dihydropteridinediphosphate  (cytosol)
   Genes: CVIB_RS01725
   KEGG R03503

Genes: CVIB_RS07535, CVIB_RS01730, CVIB_RS05575, CVIB_RS06100, CVIB_RS01725, CVIB_RS05570, CVIB_RS08900, CVIB_RS07570, CVIB_RS02135, CVIB_RS07940